Parabacteroides_johnsonii (ChildrenGutMicrobialGEMs): D-Glutamine and D-glutamate metabolism
Organism: Parabacteroides johnsonii
3 reactions.

1. L-Glutamate racemase, EC 5.1.1.3
   L-Glutamate <-> D-Glutamate  (cyrosol)

2. UDP-N-acetylmuramoyl-L-alanine:D-glutamate ligase(ADP-forming), EC 6.3.2.9
   ATP + D-Glutamate + UDP-N-acetylmuramoyl-L-alanine -> H+ + ADP + Phosphate + UDP-N-acetylmuramoyl-L-alanyl-D-glutamate  (cyrosol)

3. UDP-N-acetylmuramate:L-alanine ligase (ADP-forming), EC 6.3.2.8
   ATP + L-Alanine + UDP-MurNAc -> H+ + ADP + Phosphate + UDP-N-acetylmuramoyl-L-alanine  (cyrosol)